AGORA2 Escherichia coli MP020980 1: Xenobiotics metabolism
Organism: Escherichia coli MP020980 1
34 reactions and 37 genes.

1. 2-Aryl-2-methylmalonate carboxy-lyase
   2-Aryl-2-methylmalonate + H+ <=> 2-Arylpropionate + CO2  (cytosol)
   Genes: ECMP0209801_RS15480 or WP_001283499.1

2. alcophosphamide:NAD+ oxidoreductase
   Aldophosphamide + H+ + NADH <=> Alcophosphamide + NAD+  (cytosol)
   Genes: ECMP0209801_RS09820 or ECMP0209801_RS27265 or WP_000737352.1 or ECMP0209801_RS23530 or ECMP0209801_RS10915 or WP_000855625.1 or ECMP0209801_RS04730

3. 2-carboxybenzaldehyde dehydrogenase
   H2O + NAD+ + o-Formylbenzoic acid <=> 2 H+ + NADH + Phthalate  (cytosol)
   Genes: ECMP0209801_RS21705 or WP_003580122.1 or WP_001289176.1

4. Cyclohexylamine:oxygen oxidoreductase (deaminating)
   Cyclohexylamine + H2O + O2 => Cyclohexanone + Hydrogen peroxide + Ammonium  (cytosol)
   Genes: ECMP0209801_RS16825 or WP_001094499.1

5. (1-Hydroxycyclohexan-1-yl)acetyl-CoA cyclohexanone-lyase
   (1-Hydroxycyclohexan-1-yl)acetyl-CoA <=> Acetyl-CoA + Cyclohexanone + H+  (cytosol)
   Genes: WP_001013499.1 or ECMP0209801_RS19865

6. cis-3-Chloro-2-propene-1-ol:NAD+ oxidoreductase
   cis-3-Chloro-2-propene-1-ol + NAD+ <=> cis-3-Chloroallyl aldehyde + H+ + NADH  (cytosol)
   Genes: ECMP0209801_RS04730 or ECMP0209801_RS10915 or WP_000855625.1 or ECMP0209801_RS27265 or ECMP0209801_RS09820 or WP_000737352.1 or ECMP0209801_RS23530

7. Cephalosporin-C acetylhdrolase
   Cephalosporin C + H2O <=> Acetate + Deacetylcephalosporin C + H+  (cytosol)
   Genes: WP_001296987.1

8. Malonyl-CoA:3,4-dichloroaniline N-malonyltransferase
   3,4-Dichloroaniline + Malonyl-CoA <=> N-(3,4-Dichlorophenyl)-malonamate + CoA  (cytosol)
   Genes: WP_000187902.1 or ECMP0209801_RS10840

9. Dichloromethane chloride-lyase (chloride-hydrolysing)
   Dichloromethane + H2O <=> 2 Hydrochloric Acid + formaldehyde  (cytosol)
   Genes: ECMP0209801_RS19425 or WP_003581567.1 or ECMP0209801_RS24650

10. formaldehyde:NAD+ oxidoreductase (mycothiol-formylating)
   formaldehyde + Mycothiol + NAD+ <=> H+ + NADH + S-Formylmycothiol  (cytosol)
   Genes: WP_003580122.1 or WP_001289176.1 or ECMP0209801_RS21705

11. 5,6-dihydro-5-fluorouracil amidohydrolase
   5,6-Dihydro-5-fluorouracil + H2O <=> alpha-Fluoro-beta-ureidopropionic acid + H+  (cytosol)
   Genes: ECMP0209801_RS26700

12. 5-deoxy-5-fluorocytidine aminohydrolase
   5-Deoxy-5-fluorocytidine + H2O + H+ <=> 5-Deoxy-5-fluorouridine + Ammonium  (cytosol)
   Genes: ECMP0209801_RS05485

13. N-Formimino-L-aspartate iminohydrolase
   H2O + N-Formimino-L-aspartate <=> N-Formyl-L-aspartate + Ammonium  (cytosol)
   Genes: ECMP0209801_RS05420

14. ATP:5-fluorodeoxyuridine 5-phosphotransferase
   5-Fluorodeoxyuridine + ATP <=> 5-Fluorodeoxyuridine monophosphate + ADP  (cytosol)
   Genes: WP_001173673.1

15. ATP:5-fluorouridine 5-phosphotransferase
   5-Fluorouridine + ATP <=> 5-Fluorouridine monophosphate + ADP  (cytosol)
   Genes: WP_000808376.1 or ECMP0209801_RS17850

16. 5-fluorouridine monophosphate:diphosphate phospho-alpha-D-ribosyl-transferase
   5-Fluorouracil + H+ + 5-Phospho-alpha-D-ribose 1-diphosphate <=> 5-Fluorouridine monophosphate + Diphosphate  (cytosol)
   Genes: WP_000334220.1 or ECMP0209801_RS15170

17. 4-Hydroxybenzoylformate carboxy-lyase
   4-Hydroxybenzoylformate + H+ <=> 4-Hydroxybenzaldehyde (iJN746) + CO2  (cytosol)
   Genes: ECMP0209801_RS12440

18. Trichloroethanol:NAD+ Oxidoreductase, EC 1.1.1.1
   Chloral Hydrate + H+ + NADH => Trichloroethanol + H2O + NAD+  (cytosol)
   Genes: WP_000737352.1 or ECMP0209801_RS23530 or ECMP0209801_RS09820 or ECMP0209801_RS27265 or WP_000855625.1 or ECMP0209801_RS10915 or ECMP0209801_RS04730

19. 4-Hydroxymethylsalicylaldehyde: NAD+ Oxidoreductase
   2-Hydroxy-4-hydroxymethyl-benzaldehyde + H2O + NAD+ <=> 4-Hydroxymethylsalicylate + 2 H+ + NADH  (cytosol)
   Genes: ECMP0209801_RS21705 or WP_003580122.1 or WP_001289176.1

20. 1-Hydroxy-2-naphthaldehyde: NAD+ Oxidoreductase
   1-Hydroxy-2-naphthaldehyde + H2O + NAD+ <=> 1-Hydroxy-2-naphthoate + 2 H+ + NADH  (cytosol)
   Genes: ECMP0209801_RS21705 or WP_003580122.1 or WP_001289176.1

21. 2-hydroxy-6-oxocyclohexane-1-carbonyl-CoA hydrolase (decyclizing)
   6-Oxo-2-hydroxycyclohexane-1-carboxyl-CoA + H2O <=> 3-Hydroxypimelyl-CoA + H+  (cytosol)
   Genes: ECMP0209801_RS00995 or ECMP0209801_RS19880

22. 4-hydroxy-5-phenyltetrahydro-1,3-oxazin-2-one:NAD+ oxidoreductase
   4-Hydroxy-5-phenyltetrahydro-1,3-oxazin-2-one + NAD+ <=> 5-Phenyl-1,3-oxazinane-2,4-dione + H+ + NADH  (cytosol)
   Genes: ECMP0209801_RS27265 or ECMP0209801_RS09820 or ECMP0209801_RS23530 or WP_000737352.1 or ECMP0209801_RS04730 or WP_000855625.1 or ECMP0209801_RS10915

23. 3-Isopropylbut-3-enoyl-CoA thioesterase
   3-Isopropylbut-3-enoyl-CoA + H2O <=> 3-Isopropylbut-3-enoic acid + CoA + 2 H+  (cytosol)
   Genes: ECMP0209801_RS00995 or ECMP0209801_RS19880

24. 2-Ketocyclohexane-1-carboxyl-CoA Hydrolase
   2-Oxocyclohexane-1-carbonyl-CoA + H2O <=> 2 H+ + Pimeloyl-CoA  (cytosol)
   Genes: ECMP0209801_RS00995 or ECMP0209801_RS19880

25. ATP:5-methyldeoxycytidine-5-phosphate phosphotransferase
   ATP + Deoxy-5-methylcytidylate <=> 5-Methyldeoxycytidine diphosphate + ADP  (cytosol)
   Genes: WP_000224573.1

26. 3-Methylsalicylaldehyde: NAD+ Oxidoreductase
   H2O + 2-Hydroxy-3-methylbenzaldehyde + NAD+ <=> 3-Methylsalicylate + 2 H+ + NADH  (cytosol)
   Genes: ECMP0209801_RS21705 or WP_003580122.1 or WP_001289176.1

27. 1-Naphthaldehyde: NAD+ Oxidoreductase
   1-Naphthaldehyde + H2O + NAD+ <=> alpha-Naphthoic acid + 2 H+ + NADH  (cytosol)
   Genes: ECMP0209801_RS21705 or WP_003580122.1 or WP_001289176.1

28. 2-Naphthaldehyde: NAD+ Oxidoreductase
   2-Naphthaldehyde + H2O + NAD+ <=> beta-Naphthoic acid + 2 H+ + NADH  (cytosol)
   Genes: WP_001289176.1 or WP_003580122.1 or ECMP0209801_RS21705

29. Penicillin hydrolase
   H2O + Penicillin <=> H+ + Penicilloic acid  (cytosol)
   Genes: ECMP0209801_RS26700

30. Penicillin G Hydrolase
   H2O + Penicillin G => Benzylpenicilloic acid + H+  (cytosol)
   Genes: ECMP0209801_RS26700

31. 2-phenyl-1,3-propanediol monocarbamate:NAD+ oxidoreductase
   2-Phenyl-1,3-propanediol monocarbamate + NAD+ <=> 3-Carbamoyl-2-phenylpropionaldehyde + H+ + NADH  (cytosol)
   Genes: ECMP0209801_RS10915 or WP_000855625.1 or ECMP0209801_RS04730 or ECMP0209801_RS23530 or WP_000737352.1 or ECMP0209801_RS09820 or ECMP0209801_RS27265

32. trans-3-Chloro-2-propene-1-ol:NAD+ oxidoreductase
   NAD+ + trans-3-Chloro-2-propene-1-ol <=> H+ + NADH + trans-3-Chloroallyl aldehyde  (cytosol)
   Genes: WP_000737352.1 or ECMP0209801_RS23530 or ECMP0209801_RS09820 or ECMP0209801_RS27265 or WP_000855625.1 or ECMP0209801_RS10915 or ECMP0209801_RS04730

33. 6-thioinosine 5-monophosphate:NAD+ oxidoreductase
   6-Thioinosine 5-monophosphate + H2O + NAD+ <=> 6-Thioxanthine 5-monophosphate + H+ + NADH  (cytosol)
   Genes: WP_001299507.1

34. ATP:viomycin O-phosphotransferase
   ATP + Viomycin <=> ADP + H+ + O-Phosphoviomycin  (cytosol)
   Genes: WP_000002907.1 or ECMP0209801_RS26055